fatty acid beta-oxidation VI (peroxisome) in an organism or community that the file does not name
Subsystem of output_orthofinder_from_UTI89 (PaulineGHG/aucomana), a genome-scale metabolic model of an organism or community that the file does not name. It holds 4 reactions and 7 genes.

1. 2,3,4-saturated fatty acyl-CoA synthetase (ACYLCOASYN-RXN)
   a 2,3,4-saturated fatty acid + CoA + ATP -> a 2,3,4-saturated fatty acyl CoA + diphosphate + AMP  (cytosol)
   Genes: LF82_0615

2. putative crotonase (ENOYL-COA-HYDRAT-RXN)
   a (2E)-2-enoyl-CoA + H2O -> a 2,3,4-saturated (3S)-3-hydroxyacyl-CoA  (cytosol)
   Genes: (LF82_709) or (LF82_0614)

3. putative enzyme (OHACYL-COA-DEHYDROG-RXN)
   a 2,3,4-saturated (3S)-3-hydroxyacyl-CoA + NAD+ -> NADH + a 2,3,4-saturated 3-oxoacyl-CoA + H+  (cytosol)
   Genes: (LF82_0619) or (LF82_0614)

4. acetyl-CoA acetyltransferase (KETOACYLCOATHIOL-RXN)
   CoA + a 2,3,4-saturated 3-oxoacyl-CoA -> a 2,3,4-saturated fatty acyl CoA + acetyl-CoA  (cytosol)
   Genes: (LF82_0186) or (LF82_0613) or (LF82_0618)